One subsystem of Ralstonia solanacearum GMI1000 iRP1476 (SysBioInra/RBApy), a genome-scale metabolic model of Ralstonia pseudosolanacearum GMI1000: 5 reactions and 4 genes.

- Dioxygen + L_Tryptophan → L_Formylkynurenine in the cytoplasm. L Tryptophan oxygen 2 3 oxidoreductase decyclizing (EC 1.13.11.11), encoded by RSc0758.
- L_Formylkynurenine + H2O → L_Kynurenine + Formate + proton H in the cytoplasm. N Formyl L kynurenine amidohydrolase (EC 3.5.1.9), encoded by RSc0760.
- L_Kynurenine + H2O → proton H + Anthranilate + L_Alanine in the cytoplasm. kynureninase (EC 3.7.1.3), encoded by RSc0759.
- H2O + 3 Hydroxy L kynurenine → L_Alanine + proton H + 3_Hydroxyanthranilate in the cytoplasm. 3 Hydroxy L kynurenine hydrolase (EC 3.7.1.3), encoded by RSc0759.
- Dioxygen + H2O + L_Tryptophan ⇌ Indolepyruvate + Hydrogen_peroxide + Ammonium in the extracellular. L tryptophan oxidase deaminating extracellular (EC 1.4.3.2), encoded by RSc3151.

Genes: RSc0758, RSc0759, RSc0760, RSc3151

Subsystem: Tryptophan degradation